Valine Biosynthesis (PW404867)

Organism: Sutterella wadsworthensis 3_1_45B
Category: Metabolic
Propagated by homology from PW000812

Summary:
The pathway of valine biosynthesis starts with pyruvic acid interacting with a hydrogen ion through a acetolactate synthase / acetohydroxybutanoate synthase or a acetohydroxybutanoate synthase / acetolactate synthase resulting in the release of carbon dioxide and (S)-2-acetolactate. The latter compound then interacts with a hydrogen ion through an NADPH driven acetohydroxy acid isomeroreductase resulting in the release of a NADP and an (R) 2,3-dihydroxy-3-methylvalerate. The latter compound is then dehydrated by a dihydroxy acid dehydratase resulting in the release of water and isovaleric acid. Isovaleric acid interacts with an L-glutamic acid through a Valine Transaminase resulting in a oxoglutaric acid and an L-valine. L-valine is then transported into the periplasmic space through a L-valine efflux transporter.